AGORA 1.03 Bacillus altitudinis 41KF2b: Starch and sucrose metabolism
Organism: Bacillus altitudinis 41KF2b
12 reactions and 9 genes.

1. Alpha-Amylase, Extracellular (Strch1 -> Strch2)
   8 H2O + starch, structure 1 (1,6-{7[1,4-Glc], 4[1,4-Glc]}) -> 8 D-glucose + starch, structure 2 (1,6-{2[1,4-Glc], [1,4-Glc]})  (extracellular space)

2. Oligo-1, 6-Glucosidase (Strch2 ->Strch3), Extracellular
   H2O + starch, structure 2 (1,6-{2[1,4-Glc], [1,4-Glc]}) -> D-glucose + Maltose  (extracellular space)

3. 1,4-beta-D-Glucan glucohydrolase, EC 3.2.1.21, 3.2.1.74
   cellobiose + H2O -> 2 D-glucose  (cytosol)
   Genes: g.239788.CDS.2107 or g.239788.CDS.2037

4. beta-glucosidase (methyl-alpha-D-glucoside)
   H2O + alpha-Methyl-D-glucoside <-> D-glucose + methanol  (cytosol)
   Genes: g.239788.CDS.2107 or g.239788.CDS.2037

5. beta-glucosidase
   H2O + beta-Methylglucoside <-> D-glucose + methanol  (cytosol)
   Genes: g.239788.CDS.2037 or g.239788.CDS.2107

6. 1,4-beta-D-Glucan glucohydrolase, reversible
   cellobiose + H2O <-> 2 beta D-glucose  (cytosol)
   Genes: g.239788.CDS.2107 or g.239788.CDS.2037

7. beta-fructofuranosidase, EC 3.2.1.26
   H2O + Sucrose 6-phosphate -> D-Fructose + D-Glucose 6-phosphate  (cytosol)
   Genes: g.239788.CDS.2462

8. 3 phospho D glyceroyl phosphate alpha D glucose 1 phosphate 6 phosphotransferase
   3-Phospho-D-glyceroyl phosphate + D-Glucose 1-phosphate <-> 3-Phospho-D-glycerate + Alpha-D-Glucose 1,6-bisphosphate  (cytosol)
   Genes: g.239788.CDS.1383

9. Glucose-1-phosphate cytidylyltransferase (EC 2.7.7.33)
   CTP + D-Glucose 1-phosphate + H+ <-> CDPglucose + Diphosphate  (cytosol)
   Genes: g.239788.CDS.3213

10. Alpha-Glucosidase, EC 3.2.1.20
   H2O + Maltose -> 2 D-glucose  (cytosol)
   Genes: g.239788.CDS.2195

11. maltose O-acetyltransferase, EC 2.3.1.79
   Acetyl-CoA + Maltose <-> Acetyl-maltose + CoA  (cytosol)
   Genes: g.239788.CDS.448 or g.239788.CDS.3426

12. trehalose-6-phosphate hydrolase, EC 3.2.1.122, 3.2.1.93
   H2O + alpha,alpha-Trehalose 6-phosphate -> D-Glucose 6-phosphate + D-glucose  (cytosol)
   Genes: g.239788.CDS.3419